Selenocompound metabolism in Desulfovibrio vulgaris (strain Miyazaki F / DSM 19637)
Subsystem of Path2Models BMID000000140595, a genome-scale metabolic model of Desulfovibrio vulgaris (strain Miyazaki F / DSM 19637). It holds 8 reactions and 10 genes.
The model assigns no subsystems; reactions are grouped by the KEGG pathway of their KEGG reaction, so a group may be only a fragment of its pathway. Arrows are two-way because the pipeline did not curate directions.

- 2 H(+) + 3 H2O + 3 NADP(+) + hydrogen selenide ⇌ 5 H(+) + selenous acid + 3 NADPH in the intracellular. Hydrogen selenide:NADP+ oxidoreductase (EC 1.8.1.2, 1.8.1.9), encoded by DvMF_0260 or DvMF_0401 or DvMF_2077. KEGG R03596.
- H2O + ATP + hydrogen selenide ⇌ H(+) + selenophosphate + AMP + phosphate in the intracellular. ATP:selenide, water phosphotransferase (EC 2.7.9.3), encoded by DvMF_0107. KEGG R03595.
- H(+) + phosphate + L-selenocysteinyl-tRNA(Sec) ⇌ selenophosphate + L-seryl-tRNA(Sec) in the intracellular. selenophosphate:L-seryl-tRNASec selenium transferase (EC 2.9.1.1), encoded by DvMF_1311. KEGG R08219.
- 2 H(+) + selenic acid + ATP ⇌ 2 H(+) + diphosphate(3-) + adenosine 5'-phosphoselenate in the intracellular. ATP:selenate adenylyltransferase (EC 2.7.7.4), encoded by DvMF_0074. KEGG R04929.
- diphosphate(3-) + AMP + Sem-tRNA(Met) ⇌ L-selenomethionine + ATP + tRNA(Met) in the intracellular. Selenomethionine:tRNAMet ligase (AMP-forming) (EC 6.1.1.10), encoded by DvMF_0759. KEGG R04773.
- 5 H(+) + L-selenomethionine + tetrahydropteroyltri-L-glutamate(4-) ⇌ 5 H(+) + selenohomocysteine + 5-methyltetrahydropteroyltri-L-glutamate(4-) in the intracellular. 5-methyltetrahydropteroyltri-L-glutamate:L-selenohomocysteine Se-methyltransferase (EC 2.1.1.13, 2.1.1.14), encoded by DvMF_0476 or DvMF_2035. KEGG R09365.
- 2 H(+) + NH4(+) + pyruvate + selenohomocysteine ⇌ 2 H(+) + L-selenocystathionine + H2O in the intracellular. Selenocystathionine L-homocysteine-lyase (deaminating) (EC 4.4.1.8), encoded by DvMF_1822. KEGG R04941.
- 2 H2O + 2 NADP(+) + methylselenol ⇌ 2 H(+) + Methylselenic acid + 2 NADPH in the intracellular. methaneselenol:NADP+ oxidoreductase (EC 1.8.1.9), encoded by DvMF_0260 or DvMF_0401 or DvMF_2077. KEGG R09372.